Peptidoglycan biosynthesis in an organism or community that the file does not name
Subsystem of TBE6-bin-05_model_KBase_model (celawson87/reverseEcology), a genome-scale metabolic model of an organism or community that the file does not name. It holds 7 reactions and 5 genes.
The model file names no subsystems; reactions are grouped by the subsystem or pathway that their identifiers have in BiGG, VMH, KEGG or MetaCyc, so a group may be only a fragment of its pathway.

1. UDP N acetylmuramoyl L alanyl D glutamate L lysine gamma ligase ADP forming (rxn02009_c0), EC 6.3.2.7
   ATP + L-Lysine + UDP-N-acetylmuramoyl-L-alanyl-D-glutamate <=> ADP + Phosphate + H+ + UDP-N-acetylmuramoyl-L-alanyl-D-glutamyl-L-lysine  (cytosol_0)
   Genes: TBE6-bin-05.genome.CDS.2644

2. Undecaprenyl-diphosphate phosphohydrolase (rxn03901_c0), EC 3.6.1.27
   H2O + Bactoprenyl diphosphate => Phosphate + 2 H+ + Undecaprenylphosphate  (cytosol_0)
   Genes: TBE6-bin-05.genome.CDS.2799

3. UDPMurAcoyl L Ala D gamma Glu L Lys D Ala D Ala undecaprenyl phosphate phospho N acetylmuramoyl pentapeptide transferase (rxn03903_c0), EC 2.7.8.13
   Undecaprenylphosphate + UDPMurAc(oyl-L-Ala-D-gamma-Glu-L-Lys-D-Ala-D-Ala) <=> UMP + MurAc(oyl-L-Ala-D-gamma-Glu-L-Lys-D-Ala-D-Ala)-diphospho- undecaprenol  (cytosol_0)
   Genes: TBE6-bin-05.genome.CDS.2276

4. UDP N acetylmuramoyl L alanyl gamma D glutamyl meso 2 6 diaminopimeloyl D alanyl D alanine undecaprenyl phosphate phospho N acetylmuramoyl pentapeptide transferase (rxn03904_c0), EC 2.7.8.13
   Undecaprenylphosphate + UDP-N-acetylmuramoyl-L-alanyl-D-glutamyl-6-carboxy-L-lysyl-D-alanyl- D-alanine <=> UMP + Undecaprenyl-diphospho-N-acetylmuramoyl-L-alanyl-D-glutamyl-meso-2-6-diaminopimeloyl-D-alanyl-D-alanine  (cytosol_0)
   Genes: TBE6-bin-05.genome.CDS.2276

5. UDP N acetyl D glucosamine undecaprenyl diphospho N acetylmuramoyl L alanyl gamma D glutamyl meso 2 6 diaminopimeloyl D alanyl D alanine 4 beta N acetylglucosaminlytransferase (rxn03408_c0), EC 2.4.1.227
   UDP-N-acetylglucosamine + Undecaprenyl-diphospho-N-acetylmuramoyl-L-alanyl-D-glutamyl-meso-2-6-diaminopimeloyl-D-alanyl-D-alanine <=> UDP + Undecaprenyl-diphospho-N-acetylmuramoyl--N-acetylglucosamine-L-ala-D-glu-meso-2-6-diaminopimeloyl-D-ala-D-ala  (cytosol_0)
   Genes: TBE6-bin-05.genome.CDS.2279

6. UDP N acetyl D glucosamine N acetyl alpha D muramyloyl L Ala gamma D Glu L Lys D Ala D Ala diphosphoundecaprenol 4 beta N acetylglucosaminlytransferase (rxn03933_c0), EC 2.4.1.227
   UDP-N-acetylglucosamine + MurAc(oyl-L-Ala-D-gamma-Glu-L-Lys-D-Ala-D-Ala)-diphospho- undecaprenol <=> UDP + Undecaprenyl-diphospho-N-acetylmuramoyl-(N-acetylglucosamine)-L-alanyl-gamma-D-glutamyl-L-lysyl-D-alanyl-D-alanine  (cytosol_0)
   Genes: TBE6-bin-05.genome.CDS.2279

7. Undecaprenyl diphospho N acetylmuramoyl N acetylglucosamine L alanyl gamma D glutamyl L lysyl D alanyl D alanine ammonia ligase ADP forming (rxn03407_c0), EC 6.3.5.-
   ATP + NH3 + Undecaprenyl-diphospho-N-acetylmuramoyl-(N-acetylglucosamine)-L-alanyl-gamma-D-glutamyl-L-lysyl-D-alanyl-D-alanine => ADP + Phosphate + H+ + Undecaprenyl-diphospho-N-acetylmuramoyl-(N-acetylglucosamine)-L-alanyl-D-isoglutaminyl-L-lysyl-D-alanyl-D-alanine  (cytosol_0)
   Genes: TBE6-bin-05.genome.CDS.2907